One subsystem of AGORA2 Escherichia coli 90 2281, a genome-scale metabolic model of Escherichia coli 90 2281, version 2.01: 35 reactions and 68 genes.

reaction | equation | compartment | EC | gene rule | PMID
S-(2-Hydroxyacyl)glutathione hydrolase | H2O + S-(2-Hydroxyacyl)glutathione <-> 2-Hydroxy carboxylate + Reduced glutathione | cytosol | - | WP_000286494.1 | -
Lactoylglutathione Lyase | Reduced glutathione + methylglyoxal -> (R)-S-lactoylglutathionate(1-) | cytosol | 4.4.1.5 | BC09_RS13345 or WP_001237796.1 | -
Hydroxyacylglutathione Hydrolase | H2O + (R)-S-lactoylglutathionate(1-) -> Reduced glutathione + H+ + D-lactate | cytosol | 3.1.2.6 | (WP_001052715.1 or BC09_RS22525) or WP_000286494.1 | -
D-Lactate dehydrogenase irreversible | 2 Ferricytochrome c + D-lactate -> 2 Ferrocytochrome C + 2 H+ + Pyruvate | cytosol | 1.1.2.4, 1.1.2.5 | BC09_RS15170 or BC09_RS10595 or WP_000097342.1 | -
2-aceto-2-hydroxybutanoate synthase | 2-Oxobutanoate + H+ + Pyruvate -> (S)-2-Aceto-2-hydroxybutanoate + CO2 | cytosol | 2.2.1.6 | WP_000751612.1 or WP_000168421.1 | -
4-hydroxy-2-oxohexanoate pyruvate-lyase (propanal-forming) | Propanal + Pyruvate <-> 4-Hydroxy-2-oxohexanoate | cytosol | - | WP_001013510.1 or BC09_RS21655 | -
D-Lactate Dehydrogenase | D-lactate + NAD+ <-> H+ + NADH + Pyruvate | cytosol | 1.1.1.28 | (BC09_RS10595 or BC09_RS15170 or WP_000097342.1) or (BC09_RS15170 or BC09_RS10595 or WP_000097342.1) | -
pyruvate formate lyase | CoA + Pyruvate -> Acetyl-CoA + Formate | cytosol | 2.3.1.54 | (BC09_RS05875 or BC09_RS01565) or (BC09_RS19170 or BC09_RS18800 or BC09_RS01560) | -
acetaldehyde dehydrogenase (acetylating) | Acetaldehyde + CoA + NAD+ <-> Acetyl-CoA + H+ + NADH | cytosol | 1.2.1.10 | WP_000044300.1 or BC09_RS09060 or BC09_RS13925 | -
Acetyl-CoA:carbon-dioxide ligase (ADP-forming) | Acetyl-CoA + Carboxybiotin-carboxyl-carrier protein -> Holocarboxylase (biotin covalent bound to Lys residue of apoC) + Malonyl-CoA | cytosol | 6.4.1.2 | BC09_RS22665 and BC09_RS09665 | -
Pyruvate-flavodoxin oxidoreductase (EC 1.2.7.-) | Acetyl-CoA + CO2 + Reduced ferredoxin <-> CoA + Oxidized ferredoxin + H+ + Pyruvate | cytosol | 1.2.7.1 | BC09_RS15180 | -
pyruvate oxidase | H2O + Pyruvate + Ubiquinone-8 -> Acetate + CO2 + Ubiquinol-8 | cytosol | 1.2.2.2 | BC09_RS18900 | -
acetate kinase | Acetate + ATP <-> Acetyl phosphate + ADP | cytosol | 2.7.2.1 | (BC09_RS09765 or WP_000095707.1 or BC09_RS05870) or (BC09_RS05870 or WP_001301837.1) | -
acylphosphatase (2) | Acetyl phosphate + H2O -> Acetate + H+ + phosphate | cytosol | 3.6.1.7 | BC09_RS18480 | -
Pyrophosphate:acetate phosphotransferase | Acetate + Diphosphate -> Acetyl phosphate + phosphate | cytosol | - | BC09_RS21830 or WP_000855395.1 or WP_000661633.1 or WP_000038002.1 or BC09_RS20795 | -
phosphotransacetylase | Acetyl-CoA + phosphate <-> Acetyl phosphate + CoA | cytosol | 2.3.1.8 | WP_000582946.1 or WP_000086716.1 or BC09_RS09760 | -
pyruvate oxidase | H+ + O2 + phosphate + Pyruvate -> Acetyl phosphate + CO2 + Hydrogen peroxide | cytosol | 1.2.3.3 | WP_000815358.1 | -
Formate-hydrogen lyase | Formate + H+ -> CO2 + Hydrogen | cytosol | 1.2.1.2, 1.12.1.2 | - | -
D-lactate dehydrogenase | D-lactate + Ubiquinone-8 -> Pyruvate + Ubiquinol-8 | cytosol | 1.1.2.4 | WP_000097342.1 or BC09_RS15170 or BC09_RS10595 | -
aldehyde dehydrogenase (aminoacetaldehyde, nad[c]) | Aminoacetaldehyde + H2O + NAD+ <-> Glycine + 2 H+ + NADH | cytosol | 1.2.1.3 | WP_000048659.1 or WP_001075665.1 or WP_000115947.1 or WP_000153502.1 or WP_001301920.1 | -
(R)-Acetoin racemase | (R)-Acetoin <-> (S)-Acetoin | cytosol | - | WP_000816280.1 or BC09_RS04720 | -
2-Oxogluterate synthase | CO2 + NADH + Succinyl-CoA -> 2-Oxoglutarate + CoA + NAD+ | cytosol | 1.2.4.2, 1.8.1.4, 2.3.1.61 | BC09_RS19940 or BC09_RS19935 | -
alcohol dehydrogenase (glycerol) | D-Glyceraldehyde + H+ + NADH <-> Glycerol + NAD+ | cytosol | 1.1.1.1 | (BC09_RS00015 or BC09_RS03505 or BC09_RS21790 or BC09_RS14790 or BC09_RS13925) or WP_001186359.1 | -
Alcohol Dehydrogenase (L-Lactaldehyde) | (S)-lactaldehyde + NAD+ -> H+ + methylglyoxal + NADH | cytosol | 1.1.1.21, 1.1.1.6 | WP_001186359.1 | -
Lactaldehyde Dehydrogenase | H2O + (S)-lactaldehyde + NAD+ -> 2 H+ + L-lactate + NADH | cytosol | 1.2.1.22 | BC09_RS03515 or BC09_RS15085 | -
S lactate acetaldehyde lyase formate forming | L-lactate -> Acetaldehyde + Formate | cytosol | - | BC09_RS23655 | -
L-Lactate dehydrogenase, irreversible | 2 Ferricytochrome c + L-lactate -> 2 Ferrocytochrome C + 2 H+ + Pyruvate | cytosol | - | BC09_RS03430 | -
L-Lactate dehydrogenase (ubiquinone) | L-lactate + Ubiquinone-8 -> Pyruvate + Ubiquinol-8 | cytosol | 1.1.2.3 | BC09_RS03430 | -
L-Lactate dehydrogenase (menaquinone) | L-lactate + Menaquinone 8 -> Menaquinol 8 + Pyruvate | cytosol | 1.1.2.3 | BC09_RS03430 | -
Lactaldehyde reductase (glycolaldehyde) | glycolaldehyde + H+ + NADH <-> 1,2-Ethanediol + NAD+ | cytosol | - | BC09_RS07470 or WP_000013588.1 | -
Malic Enzyme (NADP) | L-malate + NADP+ -> CO2 + NADPH + Pyruvate | cytosol | 1.1.1.40 | BC09_RS09020 | -
Dihydroxyacetone phosphotransferase | glycerone + Phosphoenolpyruvate -> Dihydroxyacetone phosphate + Pyruvate | cytosol | 2.7.1.121 | BC09_RS13735 or BC09_RS13735 or BC09_RS13735 or BC09_RS13740 or BC09_RS13735 or BC09_RS13745 | -
Methylglyoxal Synthase | Dihydroxyacetone phosphate -> methylglyoxal + phosphate | cytosol | 4.2.3.3 | BC09_RS18510 or WP_000424181.1 | -
phosphoenolpyruvate carboxylase | CO2 + H2O + Phosphoenolpyruvate -> H+ + Oxaloacetate + phosphate | cytosol | 4.1.1.31 | WP_001005582.1 or BC09_RS01540 | -
Pyrophosphate:oxaloacetate carboxy-lyase (transphosphorylating) | Oxaloacetate + Diphosphate -> CO2 + Phosphoenolpyruvate + phosphate | cytosol | - | WP_000122080.1 or BC09_RS06840 | -

Subsystem: Pyruvate metabolism